One subsystem of Gut microbiome atlas model msp_0050, a genome-scale metabolic model of Anaerobutyricum hallii (metagenomic species pangenome msp_0050): 3 reactions.
The model file names no subsystems; reactions are grouped by the subsystem or pathway that their identifiers have in BiGG, VMH, KEGG or MetaCyc, so a group may be only a fragment of its pathway.

1. 5alpha-pregnane-3,20-dione:NADP+ 5-oxidoreductase, EC 1.3.1.30
   NADPH + H+ + Progesterone → NADP + 5alpha-Pregnane-3,20-dione  (cytosol)

2. Estrone 3-sulfate sulfohydrolase, EC 3.1.6.1
   H2O + Estrone 3-sulfate → Sulfate + H+ + Estrone  (cytosol)

3. 5alpha-Dihydrodeoxycorticosterone:NADP+ 5-oxidoreductase, EC 1.3.1.30
   NADPH + H+ + DOC ⇌ NADP + Allopregnane-21-ol-3,20-dione  (cytosol)

Subsystem: Steroid hormone biosynthesis